n-Phenylalkanoic acid degradation in Borreliella burgdorferi B31
Subsystem of Borrelia_burgdorferi_B31_SEED_model (yw595/SEED), a genome-scale metabolic model of Borreliella burgdorferi B31. It holds 7 reactions and 1 gene.
The model file names no subsystems; reactions are grouped by the subsystem or pathway that their identifiers have in BiGG, VMH, KEGG or MetaCyc, so a group may be only a fragment of its pathway.

reaction | equation | compartment | EC | gene rule | PMID
rxn03243: Decanoyl-CoA:acetyl-CoA C-acyltransferase | Acetyl-CoA + Decanoyl-CoA <-> CoA + 3-Oxododecanoyl-CoA | cytosol | 2.3.1.16 | peg.493 | -
rxn06510: Lauroyl-CoA:acetyl-CoA C-acyltransferase | Acetyl-CoA + Lauroyl-CoA <-> CoA + 3-Oxotetradecanoyl-CoA | cytosol | 2.3.1.16 | peg.493 | -
rxn02804: myristoyl-CoA:acetylCoA C-myristoyltransferase | Acetyl-CoA + Myristoyl-CoA <-> CoA + 3-Oxopalmitoyl-CoA | cytosol | 2.3.1.16 | peg.493 | -
rxn03248: Hexanoyl-CoA:acetyl-CoA C-acyltransferase | Acetyl-CoA + Hexanoyl-CoA <-> CoA + 3-Oxooctanoyl-CoA | cytosol | 2.3.1.16 | peg.493 | -
rxn00178: Acetyl-CoA:acetyl-CoA C-acetyltransferase | 2 Acetyl-CoA <-> CoA + Acetoacetyl-CoA | cytosol | 2.3.1.9 | peg.493 | -
rxn00874: Acetyl-CoA:acetyl-CoA C-acetyltransferase | Acetyl-CoA + Butyryl-CoA <-> CoA + 3-Oxohexanoyl-CoA | cytosol | 2.3.1.9 | peg.493 | -
rxn02680: Octanoyl-CoA:acetyl-CoA C-acyltransferase | Acetyl-CoA + Octanoyl-CoA <-> CoA + 3-Oxodecanoyl-CoA | cytosol | 2.3.1.16 | peg.493 | -